Pathway: Bacterial chemotaxis - Helicobacter pylori UM032
KEGG pathway hpyr02030
Organism: Helicobacter pylori UM032 (Prokaryotes > Bacteria > Campylobacterota > Helicobacter)
Projected from a reference pathway through KEGG orthologs, so not all of it need apply to this organism.
Class: Cellular Processes > Cell motility

## Interactions and regulation (reference wiring, genes placed by orthology)
* Key: -> activation, -| inhibition, => induced expression, =| repressed expression, --- binding, -+- dissociation, ..> indirect effect, -/- lost interaction, ... state change.
* K747_09215 [mcp]/K747_12410 [mcp]/K747_12435 [mcp] -> the complex of K747_05735 [cheW] + K747_05740 [cheA]
* K747_05740 [cheA] -> K747_10590 [cheY]; K747_05750 [cheV]/K747_07155 [cheV]/K747_08620 [cheV] (phosphorylation)
* K747_10590 [cheY] ..> the complex of K747_06995 [fliN]/K747_10795 [fliN] + K747_12170 [fliM] + K747_12240 [fliG]
* the complex of K747_06995 [fliN]/K747_10795 [fliN] + K747_12170 [fliM] + K747_12240 [fliG] ..> the complex of K747_11355 [motA] + motB
* K747_06995 [fliN]/K747_10795 [fliN] -| K747_10590 [cheY] (dephosphorylation)
* Dipeptide -> K747_10165 [dppA]

## Genes
* K747_09215: chemotaxis protein [K03406]
* K747_12410: chemotaxis protein [K03406]
* K747_12435: chemotaxis protein [K03406]
* K747_10165: peptide ABC transporter substrate-binding protein [K12368]
* K747_05740: chemotaxis protein CheA [K03407; EC 2.7.13.3]
* K747_05735: chemotaxis protein [K03408]
* K747_10590: chemotaxis protein CheY [K03413]
* K747_05750: chemotaxis protein CheY [K03415]
* K747_07155: chemotaxis protein CheV [K03415]
* K747_08620: chemotaxis protein CheV [K03415]
* K747_12240: flagellar motor switch protein FliG [K02410]
* K747_12170: flagellar motor switch protein FliM [K02416]
* K747_06995: flagellar motor switch protein [K02417]
* K747_10795: flagellar motor switch protein FliY [K02417]
* K747_11355: flagellar motor protein MotA [K02556]
* motB (K747_11350): flagellar motor protein MotB [K02557]
